One subsystem of AGORA2 Lactococcus garvieae LG9, a genome-scale metabolic model of Lactococcus garvieae LG9, version 2.01: 4 reactions and 5 genes.
Reactions are grouped by the subsystem they have in other AGORA2 strains.

1. malic enzyme (NAD), EC 1.1.1.38
   L-malate + Nicotinamide adenine dinucleotide → Carbon dioxide + Nicotinamide adenine dinucleotide - reduced + Pyruvate  (cytoplasm)
   Genes: KS5_RS0104185 or WP_019299352.1
   MetaNetX MNXR3470

2. ITP oxaloacetate carboxy lyase adding ITP phosphoenolpyruvate forming, irreversible
   ITP(3-) + Oxaloacetate → Carbon dioxide + IDP(3-) + Phosphoenolpyruvate  (cytoplasm)
   Genes: WP_019299656.1 or KS5_RS0108275

3. fumarate reductase, EC 1.3.99.1
   Fumarate + Ubiquinol-8 → Ubiquinone-8 + Succinate  (cytoplasm)

4. succinate dehydrogenase, EC 1.3.5.2
   Flavin adenine dinucleotide oxidized + Succinate ⇌ Flavin adenine dinucleotide reduced + Fumarate  (cytoplasm)
   Genes: KS5_RS0109110
   MetaNetX MNXR82874

Genes: KS5_RS0104185, WP_019299352.1, WP_019299656.1, KS5_RS0108275, KS5_RS0109110

Subsystem: Citric acid cycle